119856.8 (emmamglass/Bacterial_Pathogens_GENRE_Database): Arginine and proline metabolism
Organism: Francisella tularensis subsp. tularensis
23 reactions and 25 genes.
The model file names no subsystems; reactions are grouped by the subsystem or pathway that their identifiers have in BiGG, VMH, KEGG or MetaCyc, so a group may be only a fragment of its pathway.
The model names genes by KEGG entries, such as nsh:GXM_10276. These are probably homologs, not this organism's own genes.

1. Ornithine Decarboxylase, EC 4.1.1.17
   Ornithine + H+ => Putrescine + CO2  (cytosol)
   Genes: nsh:GXM_10276

2. Acetyl-Coa:Putrescine N-Acetyltransferase, EC 2.3.1.57
   Acetyl-CoA + Putrescine => N-Acetylputrescine + CoA + H+  (cytosol)
   Genes: lwi:UE46_02515 or gsk:KN400_1880

3. L-Ornithine Ammonia-Lyase (Cyclizing; L-Proline-Forming), EC 4.3.1.12
   Ornithine => L-Proline + NH3  (cytosol)
   Genes: car:cauri_1343 or ftn:FTN_1444 or lib:E4T55_13080

4. L-proline:(acceptor) oxidoreductase, EC 1.5.99.8
   L-Proline + A <=> 1-Pyrroline-5-carboxylate + AH2  (cytosol)
   Genes: ftd:AS84_1382

5. 1-pyrroline-5-carboxylate reductase, EC 1.5.1.2
   NADP + L-Proline <=> NADPH + 2 H+ + 1-Pyrroline-5-carboxylate  (cytosol)
   Genes: ftd:AS84_1033

6. 1-pyrroline-5-carboxylate reductase, EC 1.5.1.2
   NAD + L-Proline <=> NADH + 2 H+ + 1-Pyrroline-5-carboxylate  (cytosol)
   Genes: ftd:AS84_1033

7. rxn05776, EC 3.4.11.5
   L-Proline => H2O  (cytosol)
   Genes: ftn:FTN_1731

8. rxn05124, EC 1.4.3.-, 1.4.3.M3
   gamma-L-Glutamylputrescine + H2O + O2 => gamma-glutamyl-gamma-butyraldehyde + H2O2 + NH3  (cytosol)
   Genes: bac:BamMC406_5161

9. Urea-1-carboxylate amidohydrolase, EC 3.5.1.54
   Allophanate + H2O + 3 H+ => 2 CO2 + 2 NH3  (cytosol)
   Genes: ndp:E2C04_14660 or acb:A1S_1269 or rru:Rru_A1505

10. N4-Acetylaminobutanal:NAD+ oxidoreductase, EC 1.2.1.3
   N4-Acetylaminobutanal + H2O + NAD <=> 4-Acetamidobutanoate + NADH + 2 H+  (cytosol)
   Genes: ftd:AS84_1566

11. 4-Aminobutyraldehyde:NAD+ oxidoreductase, EC 1.2.1.3
   4-Aminobutanal + H2O + NADP <=> GABA + NADPH + 2 H+  (cytosol)
   Genes: ftd:AS84_1566

12. 1-pyrroline dehydrogenase, EC 1.2.1.-, 1.2.1.19, 1.2.1.3
   H2O + NAD + 4-Aminobutanal <=> NADH + 2 H+ + GABA  (cytosol)
   Genes: ftd:AS84_1566

13. 4-Guanidinobutanamide amidohydrolase, EC 3.5.1.4
   4-Guanidinobutanamide + H2O => 4-Guanidinobutanoate + NH3  (cytosol)
   Genes: vei:Veis_0353 or lagg:B0E33_10030

14. L-erythro-4-Hydroxyglutamate:2-oxoglutarate aminotransferase, EC 2.6.1.1, 2.6.1.23
   (2S,4R)-2-amino-4-hydroxypentanedioate + 2-Oxoglutarate <=> (2R)-2-hydroxy-4-oxopentanedioate + L-Glutamate  (cytosol)
   Genes: ftd:AS84_1367 or ftw:FTW_1295 or ftd:AS84_762

15. Amino-Acid N-Acetyltransferase, EC 2.3.1.1
   Acetyl-CoA + L-Glutamate => N-Acetyl-L-glutamate + CoA + H+  (cytosol)
   Genes: cthi:THC_0322 or grc:GI584_01960

16. L-Glutamate 5-semialdehyde:NAD+ oxidoreductase, EC 1.2.1.88, 1.5.1.12
   L-Glutamate5-semialdehyde + H2O + NAD <=> NADH + L-Glutamate + 2 H+  (cytosol)
   Genes: ftd:AS84_1382

17. L-Ornithine:2-oxo-acid aminotransferase, EC 2.6.1.13
   2-Oxoglutarate + Ornithine <=> L-Glutamate + L-Glutamate5-semialdehyde  (cytosol)
   Genes: gbr:Gbro_1644

18. L-erythro-4-Hydroxyglutamate:NAD+ oxidoreductase, EC 1.5.1.12, 1.5.99.8
   4-Hydroxy-L-glutamate + NADH + 2 H+ <=> L-4-Hydroxyglutamatesemialdehyde + H2O + NAD  (cytosol)
   Genes: ftd:AS84_1382

19. HPROa, EC 1.5.1.2
   trans-4-Hydroxy-L-proline + NAD <=> NADH + 2 H+ + 3-Hydroxy-L-1-pyrroline-5-carboxylate  (cytosol)
   Genes: ftd:AS84_1033

20. L-hydroxyproline dehydrogenase (NADP), EC 1.5.1.2
   NADP + trans-4-Hydroxy-L-proline <=> NADPH + 2 H+ + 3-Hydroxy-L-1-pyrroline-5-carboxylate  (cytosol)
   Genes: ftd:AS84_1033

21. ARGDC, EC 4.1.1.19
   L-Arginine + H+ <=> CO2 + Agmatine  (cytosol)
   Genes: ftd:AS84_156

22. AGMATINE-DEIMINASE-RXN, EC 3.5.3.12
   Agmatine + H2O => N-Carbamoylputrescine + NH3  (cytosol)
   Genes: ftd:AS84_155

23. N-Carbamoylputrescine amidohydrolase, EC 3.5.1.53
   N-Carbamoylputrescine + H2O + 2 H+ => CO2 + NH3 + Putrescine  (cytosol)
   Genes: ftd:AS84_154